Reactions with no subsystem in Escherichia coli O26:H11 (strain 11368 / EHEC) (part 2 of 7)
Subsystem of Path2Models BMID000000141297, a genome-scale metabolic model of Escherichia coli O26:H11 (strain 11368 / EHEC). It holds 922 reactions and 744 genes.

123. MNXR37202_i, EC 2.3.1.-
   (KDO)2-(palmitoleoyl-myristoyl)-lipid A + holo-[acyl-carrier protein] <-> a myristoyl-[acp] + (KDO)2-(palmitoleoyl)-lipid IVA  (intracellular)
   Genes: MetaCyc_GCY7_5890_MONOMER or MetaCyc_GCY7_2778_MONOMER

124. MNXR37224_i, EC 2.3.1.-
   (KDO)2-(palmitoleoyl)-lipid IVA + holo-[acyl-carrier protein] <-> a palmitoleoyl-[acp] + (KDO)2-lipid IVA  (intracellular)

125. RXN66-480
   phytenate: C20H37O2 + ATP + CoA <-> phytenoyl-CoA: C41H68N7O17P3S + AMP + diphosphate(3-)  (intracellular)
   Genes: MetaCyc_GCY7_365_MONOMER or MetaCyc_GCY7_2642_MONOMER or MetaCyc_GCY7_4213_MONOMER

126. MNXR64149_i, EC 6.2.1.-
   diphosphate(3-) + AMP + a straight chain 2,3,4-saturated fatty acyl CoA <-> CoA + ATP + a straight chain 2,3,4-saturated fatty acid  (intracellular)
   Genes: MetaCyc_GCY7_365_MONOMER or MetaCyc_GCY7_2642_MONOMER or MetaCyc_GCY7_4213_MONOMER

127. MNXR64148_i, EC 1.2.1.-
   H2O + fatty aldehyde + NAD(+) <-> 2 H(+) + NADH(2-) + a straight chain 2,3,4-saturated fatty acid  (intracellular)

128. RXN-13773
   L-gluconate: C6H11O7 + NAD(+) <-> 5-dehydro-L-gluconate: C6H9O7 + NADH(2-) + H(+)  (intracellular)

129. RXN-13771
   L-glucose + NAD(+) <-> L-glucono-1,5-lactone: C6H10O6 + NADH(2-) + H(+)  (intracellular)

130. MNXR23091_i, EC 1.2.1.-
   2 H2O + L-1-piperideine-6-carboxylate + NAD(+) <-> H(+) + NADH(2-) + L-2-aminoadipate  (intracellular)

131. MNXR61473_i, EC 1.8.1.4
   H(+) + NADH(2-) + a [lipoyl-carrier protein] N6-lipoyl-L-lysine <-> a [lipoyl-carrier protein] N6-dihydrolipoyl-L-lysine + NAD(+)  (intracellular)
   Genes: MetaCyc_GCY7_119_MONOMER

132. MNXR22918_i, EC 1.8.1.4
   H(+) + NADH(2-) + an [apo BCAA dehydrogenase E2 protein] N6-lipoyl-L-lysine <-> an [apo BCAA dehydrogenase E2 protein] N6-dihydrolipoyl-L-lysine + NAD(+)  (intracellular)

133. MNXR19382_i, EC 2.3.1.168
   isobutyryl-CoA + an [apo BCAA dehydrogenase E2 protein] N6-dihydrolipoyl-L-lysine <-> an [apo BCAA dehydrogenase E2 protein] N6-S-[2-methylpropanoyl]dihydrolipoyl-L-lysine + CoA  (intracellular)

134. MNXR61463_i, EC 1.2.4.4
   H(+) + 3-methyl-2-oxobutanoate + an [apo BCAA dehydrogenase E2 protein] N6-lipoyl-L-lysine <-> an [apo BCAA dehydrogenase E2 protein] N6-S-[2-methylpropanoyl]dihydrolipoyl-L-lysine + CO(2)  (intracellular)

135. MNXR3069_i, EC 1.1.1.42
   D-threo-isocitrate(3-) + NADP(+) <-> CO(2) + 2-oxoglutarate + NADPH  (intracellular)
   Genes: MetaCyc_GCY7_1716_MONOMER

136. L-Lysine:2-oxoglutarate 6-aminotransferase, EC 2.6.1.36
   2-oxoglutarate + L-lysinium(1+) <-> allysine zwitterion + L-glutamate  (intracellular)
   KEGG R00457

137. MNXR63924_i, EC 2.4.1.-
   2 H(+) + diphosphate(3-) + AMP + glutamyl-queuosine at position 34 of a tRNAAsp <-> ATP + L-glutamate + queuosine at position 34 of a tRNAAsp  (intracellular)
   Genes: MetaCyc_GCY7_148_MONOMER

138. MNXR63159_i, EC 3.4.19.9
   H2O + 4-hydroxy-2-nonenal-glutathione conjugate <-> L-glutamate + 4-hydroxy-2-nonenal-[Cys-Gly] conjugate  (intracellular)

139. MNXR61606_i, EC 2.6.1.57
   2-oxoglutarate + aromatic amino acid <-> L-glutamate + an aromatic oxo-acid  (intracellular)
   Genes: MetaCyc_GCY7_1086_MONOMER or MetaCyc_GCY7_5355_MONOMER

140. MNXR35949_i, EC 3.4.19.9
   H2O + a glutathione-toxin conjugate <-> a [Cys-Gly]-S-conjugate + L-glutamate  (intracellular)
   Genes: MetaCyc_GCY7_4681_MONOMER

141. MNXR38010_i, EC 6.3.2.-
   ATP + alpha-N-peptidyl-L-glutamate + L-glutamate <-> a [protein] α-L-glu-α-L-glu + ADP + phosphate  (intracellular)
   Genes: MetaCyc_GCY7_1009_MONOMER

142. L-glutamate:ferredoxin oxidoreductase (deaminating), EC 1.4.7.1
   3 H(+) + NH4(+) + 2 reduced ferredoxin + 2-oxoglutarate <-> 2 oxidized ferredoxin + H2O + L-glutamate  (intracellular)
   Genes: MetaCyc_GCY7_4455_MONOMER or MetaCyc_GCY7_4456_MONOMER
   KEGG R10086

143. Ferredoxin:NADP+ oxidoreductase, EC 1.18.1.2
   H(+) + 2 reduced ferredoxin + NADP(+) <-> 2 oxidized ferredoxin + NADPH  (intracellular)
   Genes: MetaCyc_GCY7_4809_MONOMER
   KEGG R01195

144. plastocyanin:ferredoxin oxidoreductase (light-dependent), EC 1.97.1.12
   reduced ferredoxin + an oxidized plastocyanin <-> oxidized ferredoxin + hnu + a reduced plastocyanin  (intracellular)
   KEGG R09542

145. MNXR26753_i, EC 1.10.3.9
   2 plastoquinol-9 + dioxygen <-> 2 plastoquinone-9 + 2 H2O + 4 hnu  (intracellular)

146. Plastoquinol:oxidized-plastocyanin oxidoreductase, EC 1.10.9.1, 1.10.99.1
   2 H(+) + plastoquinol-9 + 2 an oxidized plastocyanin <-> 4 H(+) + plastoquinone-9 + 2 a reduced plastocyanin  (intracellular)
   KEGG R08409

147. MNXR62581_i, EC 1.6.5.2
   H(+) + plastoquinone-9 + NADPH <-> plastoquinol-9 + NADP(+)  (intracellular)
   Genes: MetaCyc_GCY7_5571_MONOMER

148. MNXR5632_i, EC 1.1.1.-, 1.1.1.42
   H(+) + oxalatosuccinate(3-) + NADPH <-> D-threo-isocitrate(3-) + NADP(+)  (intracellular)
   Genes: MetaCyc_GCY7_1716_MONOMER

149. MNXR444_i, EC 4.2.1.3
   H2O + cis-aconitate(3-) <-> D-threo-isocitrate(3-)  (intracellular)
   Genes: MetaCyc_GCY7_1895_MONOMER

150. RXN-14047
   citrate <-> D-threo-isocitrate(3-)  (intracellular)
   Genes: MetaCyc_GCY7_121_MONOMER or MetaCyc_GCY7_1895_MONOMER

151. MNXR5767_i, EC 1.1.1.-, 1.1.1.41
   H(+) + NADH(2-) + oxalatosuccinate(3-) <-> D-threo-isocitrate(3-) + NAD(+)  (intracellular)
   Genes: MetaCyc_GCY7_1716_MONOMER

152. MNXR3068_i, EC 1.1.1.286, 1.1.1.41
   D-threo-isocitrate(3-) + NAD(+) <-> NADH(2-) + CO(2) + 2-oxoglutarate  (intracellular)
   Genes: MetaCyc_GCY7_1716_MONOMER

153. MNXR19607_i, EC 1.2.4.2
   2 H(+) + a [2-oxoglutarate dehydrogenase E2 protein] N6-lipoyl-L-lysine + 2-oxoglutarate <-> a [2-oxoglutarate dehydrogenase E2 protein] N6-S-succinyldihydrolipoyl-L-lysine + CO(2)  (intracellular)
   Genes: MetaCyc_GCY7_807_MONOMER

154. MNXR63852_i, EC 2.3.1.61
   H(+) + a [2-oxoglutarate dehydrogenase E2 protein] N6-dihydrolipoyl-L-lysine + succinyl-CoA <-> CoA + a [2-oxoglutarate dehydrogenase E2 protein] N6-S-succinyldihydrolipoyl-L-lysine  (intracellular)
   Genes: MetaCyc_GCY7_807_MONOMER or MetaCyc_GCY7_808_MONOMER

155. MNXR62231_i
   2-Hydroxymuconate semialdehyde + CO(2) <-> H(+) + H(+) + 2-hydroxy-5-carboxymuconate-6-semialdehyde  (intracellular)

156. MNXR62640_i, EC 2.5.1.3
   2 H(+) + 2-Methyl-4-amino-5-hydroxymethylpyrimidine diphosphate + 2-(2-carboxy-4-methylthiazol-5-yl)ethyl phosphate <-> diphosphate(3-) + CO(2) + thiamine(1+) monophosphate(2-)  (intracellular)
   Genes: MetaCyc_GCY7_5283_MONOMER

157. 3-methyl-2-oxobutanoate:NAD+ oxidoreductase (CoA-mehtylpropanoylating), EC 1.2.1.25
   CoA + 3-methyl-2-oxobutanoate + NAD(+) <-> NADH(2-) + CO(2) + isobutyryl-CoA  (intracellular)
   KEGG R01210

158. 4-(phosphonooxy)threonine:NAD oxidoreductase, EC 1.1.1.262
   NADH(2-) + 3-ammonio-2-oxopropyl phosphate(1-) + CO(2) <-> 4-(phosphonooxy)-L-threonine + NAD(+)  (intracellular)
   Genes: MetaCyc_GCY7_56_MONOMER
   KEGG R05837

159. Dihydrolipoamide:NAD+ oxidoreductase, EC 1.8.1.4
   H(+) + NADH(2-) + lipoamide <-> (R)-dihydrolipoamide + NAD(+)  (intracellular)
   Genes: MetaCyc_GCY7_119_MONOMER
   KEGG R01698

160. glycine:NAD+ oxidoreductase (deaminating), EC 1.4.1.1, 1.4.1.10
   H2O + glycine + NAD(+) <-> H(+) + NADH(2-) + NH4(+) + glyoxylate  (intracellular)
   Genes: MetaCyc_GCY7_4117_MONOMER
   KEGG R00365

161. MNXR3074_i, EC 4.1.3.1
   D-threo-isocitrate(3-) <-> succinate(2-) + glyoxylate  (intracellular)
   Genes: MetaCyc_GCY7_5304_MONOMER

162. MNXR22522_i
   2 H2O + acetyl-CoA(4-) <-> 5 H(+) + CoA + glyoxylate  (intracellular)

163. MNXR62931_i, EC 1.4.3.19
   H(+) + 2-iminoacetate + H2O <-> NH4(+) + glyoxylate  (intracellular)

164. Cystathionine L-homocysteine-lyase (deaminating), EC 4.4.1.8
   H2O + cystathionine <-> homocysteine zwitterion + NH4(+) + pyruvate  (intracellular)
   Genes: ECO26_2350 or ECO26_3886 or ECO26_4113
   KEGG R01285

165. MNXR2930_i, EC 2.1.1.10
   H(+) + 2 L-methionine zwitterion <-> S-methyl-L-methionine zwitterion + homocysteine zwitterion  (intracellular)
   Genes: MetaCyc_GCY7_4911_MONOMER

166. MNXR21397_i, EC 6.3.1.-
   H(+) + diphosphate(3-) + N-acetylmuramoyl-L-alanyl-D-isoglutaminyl-N-(β-D-asparaginyl)-L-lysyl-D-alanyl-D-alanine-diphosphoundecaprenyl-N-acetylglucosamine + AMP <-> N-acetylmuramoyl-L-alanyl-D-isoglutaminyl-N-(β-D-asparatyl)-L-lysyl-D-alanyl-D-alanine-diphosphoundecaprenyl-N-acetylglucosamine + NH4(+) + ATP  (intracellular)
   Genes: MetaCyc_GCY7_5000_MONOMER

167. Monocarboxylic acid amide amidohydrolase, EC 3.5.1.4
   H2O + monocarboxylic acid amide <-> H(+) + NH4(+) + fatty acid anion  (intracellular)
   Genes: MetaCyc_GCY7_713_MONOMER or MetaCyc_GCY7_5542_MONOMER
   KEGG R03909

168. Acyl phosphate phosphohydrolase, EC 3.6.1.7
   H(+) + fatty acid anion + phosphate <-> acyl monophosphate + H2O  (intracellular)
   Genes: MetaCyc_GCY7_1126_MONOMER
   KEGG R00539

169. Acid:CoA ligase (AMP-forming), EC 6.2.1.2
   diphosphate(3-) + AMP + acyl-CoA <-> CoA + ATP + fatty acid anion  (intracellular)
   Genes: MetaCyc_GCY7_2497_MONOMER
   KEGG R00389

170. aldehyde:NADP+ oxidoreductase, EC 1.2.1.4, 1.2.1.5
   H2O + aldehyde + NADP(+) <-> 2 H(+) + NADPH + fatty acid anion  (intracellular)
   Genes: MetaCyc_GCY7_2048_MONOMER or MetaCyc_GCY7_2071_MONOMER or MetaCyc_GCY7_3594_MONOMER or MetaCyc_GCY7_5181_MONOMER
   KEGG R00634

171. Carboxylic-ester hydrolase, EC 3.1.1.1
   H(+) + fatty acid anion + a primary alcohol <-> carboxylic ester + H2O  (intracellular)
   Genes: MetaCyc_GCY7_4647_MONOMER
   KEGG R00630

172. Acyl-CoA hydrolase, EC 3.1.2.18, 3.1.2.19, 3.1.2.20
   H2O + acyl-CoA <-> H(+) + CoA + fatty acid anion  (intracellular)
   Genes: MetaCyc_GCY7_497_MONOMER
   KEGG R00383

173. MNXR37222_i, EC 2.5.1.61
   4 H(+) + H2O + 4 porphobilinogen(1-) <-> 4 H(+) + 4 NH4(+) + hydroxymethylbilane  (intracellular)
   Genes: MetaCyc_GCY7_4939_MONOMER

174. MNXR32575_i, EC 4.2.1.75
   H2O + uroporphyrinogen III(8-) <-> hydroxymethylbilane  (intracellular)
   Genes: MetaCyc_GCY7_4940_MONOMER

175. MNXR24220_i, EC 1.7.2.2
   7 H(+) + nitrite + 6 a reduced cytochrome c552 <-> 6 an oxidized cytochrome c552 + NH4(+) + 2 H2O  (intracellular)
   Genes: MetaCyc_GCY7_5377_MONOMER or MetaCyc_GCY7_5379_MONOMER or MetaCyc_GCY7_5380_MONOMER

176. MNXR62325_i, EC 1.4.5.1
   H2O + an electron-transfer-related quinone + a D-amino acid <-> NH4(+) + a 2-oxocarboxylate + an electron-transfer-related quinol  (intracellular)
   Genes: MetaCyc_GCY7_1749_MONOMER

177. MNXR49238_i, EC 1.4.5.-
   NH4(+) + pyruvate + an electron-transfer-related quinol <-> D-alanine zwitterion + H2O + an electron-transfer-related quinone  (intracellular)

178. MNXR49244_i, EC 1.1.5.-
   pyruvate + an electron-transfer-related quinol <-> an electron-transfer-related quinone + (R)-lactate  (intracellular)
   Genes: MetaCyc_GCY7_3133_MONOMER

179. MNXR49865_i, EC 1.1.5.3
   glycerone phosphate + an electron-transfer-related quinol <-> an electron-transfer-related quinone + sn-glycerol 3-phosphate(2-)  (intracellular)
   Genes: MetaCyc_GCY7_3323_MONOMER or MetaCyc_GCY7_3324_MONOMER or MetaCyc_GCY7_3325_MONOMER or MetaCyc_GCY7_4660_MONOMER

180. MNXR62335_i, EC 1.1.5.6
   H(+) + an electron-transfer-related quinone + formate <-> CO(2) + an electron-transfer-related quinol  (intracellular)
   Genes: MetaCyc_GCY7_2132_MONOMER

181. MNXR49847_i, EC 1.6.5.10
   H(+) + an electron-transfer-related quinone + NADPH <-> NADP(+) + an electron-transfer-related quinol  (intracellular)
   Genes: MetaCyc_GCY7_4259_MONOMER

182. NADPH2:quinone oxidoreductase, EC 1.6.5.5
   a quinone + NADPH <-> NADP(+) + semiquinone  (intracellular)
   Genes: MetaCyc_GCY7_4259_MONOMER or MetaCyc_GCY7_5352_MONOMER
   KEGG R02364

183. reduced-riboflavin:NADP+ oxidoreductase, EC 1.5.1.30, 1.5.1.41
   2 H(+) + riboflavin + NADPH <-> H(+) + reduced riboflavin + NADP(+)  (intracellular)
   Genes: MetaCyc_GCY7_1095_MONOMER or MetaCyc_GCY7_4898_MONOMER
   KEGG R05707

184. RXN-14014
   (4S)-4-hydroxy-2,3,4,5-tetrahydro-(2S)-dipicolinate + NADPH + H(+) <-> (S)-2,3,4,5-tetrahydrodipicolinate(2-) + NADP(+) + H2O  (intracellular)
   Genes: MetaCyc_GCY7_31_MONOMER

185. RXN-14050
   1-pyrroline-3-hydroxy-5-carboxylate + NADP(+) + 2 H2O <-> NADPH + H(+) + 4-hydroxy-L-glutamate: C5H8NO5  (intracellular)
   Genes: MetaCyc_GCY7_1291_MONOMER

186. MNXR22677_i
   H(+) + N-acetyl-L-2-aminoadipate 6-phosphate + NADPH <-> N-acetyl-L-2-aminoadipate semialdehyde + NADP(+) + phosphate  (intracellular)
   Genes: MetaCyc_GCY7_5245_MONOMER

187. MNXR3146_i, EC 1.1.1.86
   H(+) + (S)-2-hydroxy-2-ethyl-3-oxobutanoate + NADPH <-> (2R,3R)-2,3-dihydroxy-3-methylpentanoate + NADP(+)  (intracellular)
   Genes: MetaCyc_GCY7_4972_MONOMER

188. 3-succinoylsemialdehyde-pyridine dehydrogenase, EC 1.2.1.83
   2 H(+) + NADPH + 4-oxo-4-(pyridin-3-yl)butanoate <-> 4-oxo-4-(pyridin-3-yl)butanal + H2O + NADP(+)  (intracellular)
   KEGG R10105

189. pesudooxynicotine oxidase, EC 1.4.3.24
   H2O + dioxygen + pseudooxynicotine <-> 4-oxo-4-(pyridin-3-yl)butanal + hydrogen peroxide + methylammonium  (intracellular)
   KEGG R10103

190. MNXR63938_i, EC 1.5.1.-
   H(+) + NADPH + 7,8-dihydromonapterin <-> tetrahydromonapterin + NADP(+)  (intracellular)
   Genes: MetaCyc_GCY7_2397_MONOMER

191. RXN-14023
   glycolaldehyde + H(+) + NADPH <-> ethylene glycol + NADP(+)  (intracellular)
   Genes: MetaCyc_GCY7_2048_MONOMER or MetaCyc_GCY7_2071_MONOMER or MetaCyc_GCY7_3594_MONOMER or MetaCyc_GCY7_5181_MONOMER

192. MNXR62516_i, EC 1.2.1.-
   H(+) + H(+) + apo-4'-lycopenoate + NADPH <-> apo-4'-lycopenal + H2O + NADP(+)  (intracellular)
   Genes: MetaCyc_GCY7_2048_MONOMER or MetaCyc_GCY7_2071_MONOMER or MetaCyc_GCY7_3594_MONOMER or MetaCyc_GCY7_5181_MONOMER

193. MNXR9994_i, EC 1.1.1.201
   H(+) + 3alpha,12alpha-dihydroxy-7-oxo-5beta-cholanate + NADPH <-> 7-epicholate + NADP(+)  (intracellular)

194. 12beta-hydroxysteroid:NADP+ 12-oxidoreductase, EC 1.1.1.238
   H(+) + 3alpha,7alpha-dihydroxy-12-oxo-5beta-cholanate + NADPH <-> 3alpha,7alpha,12beta-trihydroxy-5beta-cholanate + NADP(+)  (intracellular)
   KEGG R03495

195. 3alpha,7alpha,12alpha-trihydroxy-5beta-cholanate:NADP+ 12-oxidoreductase, EC 1.1.1.176
   H(+) + 3alpha,7alpha-dihydroxy-12-oxo-5beta-cholanate + NADPH <-> cholate + NADP(+)  (intracellular)
   KEGG R02793

196. MNXR21502_i, EC 1.1.1.-
   H(+) + NADH(2-) + 3-dehydrocholate <-> cholate + NAD(+)  (intracellular)

197. 3alpha,7alpha,12alpha-Trihydroxy-5beta-cholanate:NAD+ 7-oxidoreductase, EC 1.1.1.159
   H(+) + NADH(2-) + 3alpha,12alpha-dihydroxy-7-oxo-5beta-cholanate <-> cholate + NAD(+)  (intracellular)
   Genes: MetaCyc_GCY7_2410_MONOMER
   KEGG R02792

198. MNXR26379_i, EC 1.17.1.4
   2 H(+) + NADH(2-) + urate <-> 9H-xanthine + H2O + NAD(+)  (intracellular)
   Genes: MetaCyc_GCY7_4079_MONOMER or MetaCyc_GCY7_4080_MONOMER or MetaCyc_GCY7_4081_MONOMER

199. R04049, EC 1.1.1.125
   H(+) + NADH(2-) + 3-dehydro-2-deoxy-D-gluconate <-> 2-deoxy-D-gluconate + NAD(+)  (intracellular)
   Genes: MetaCyc_GCY7_4038_MONOMER
   KEGG R04049

200. MNXR20696_i, EC 1.16.1.-
   H(+) + Cu(+) + NAD(+) <-> NADH(2-) + Cu(2+)  (intracellular)
   Genes: MetaCyc_GCY7_1484_MONOMER

201. MNXR9877_i, EC 3.6.1.18, 3.6.1.22, 3.6.1.9
   2 H(+) + AMP + NMNH <-> NADH(2-) + H2O  (intracellular)
   Genes: MetaCyc_GCY7_5286_MONOMER

202. (S)-3-methyl-2-oxopentanoate:NAD+ 2-oxidoreductase (CoA-methylbutanoylating), EC 1.2.1.-, 1.2.1.25
   CoA + (S)-3-methyl-2-oxovalerate + NAD(+) <-> NADH(2-) + CO(2) + 2-methylbutanoyl-CoA  (intracellular)
   Genes: MetaCyc_GCY7_119_MONOMER
   KEGG R03171

203. MNXR37192_i, EC 2.3.1.168
   2-methylbutanoyl-CoA + an [apo BCAA dehydrogenase E2 protein] N6-dihydrolipoyl-L-lysine <-> [lipoamide acyltransferase] N6-S-[2-methylbutanoyl]dihydrolipoyl-L-lysine + CoA  (intracellular)

204. MNXR20554_i, EC 1.2.4.4
   (S)-3-methyl-2-oxovalerate + an [apo BCAA dehydrogenase E2 protein] N6-lipoyl-L-lysine <-> [lipoamide acyltransferase] N6-S-[2-methylbutanoyl]dihydrolipoyl-L-lysine + CO(2)  (intracellular)

205. MNXR62608_i, EC 4.1.1.32
   CO(2) + phosphoenolpyruvate + IDP <-> ITP(3-) + oxaloacetate  (intracellular)
   Genes: MetaCyc_GCY7_4638_MONOMER or MetaCyc_GCY7_5243_MONOMER

206. citrate oxaloacetate-lyase (forming acetate from the pro-S carboxymethyl group of citrate), EC 4.1.3.6
   citrate <-> acetate + oxaloacetate  (intracellular)
   Genes: ECO26_0690 or ECO26_0691 or ECO26_0692 or ECO26_0781 or MetaCyc_GCY7_705_MONOMER
   KEGG R00362

207. O3-acetyl-L-serine:thiosulfate 2-amino-2-carboxyethyltransferase (reducing, L-cysteine-forming), EC 2.5.1.47, 2.5.1.49, 4.2.99.8
   H(+) + thioredoxin + trioxidosulfanidosulfate(1-) + O-acetyl-L-serine zwitterion <-> thioredoxin disulfide + acetate + L-cysteine zwitterion + HSO(3)(-)  (intracellular)
   Genes: ECO26_3467 or ECO26_3473
   KEGG R04859

208. O3-Acetyl-L-serine acetate-lyase (adding hydrogen sulfide), EC 2.5.1.47
   2 H(+) + acetate + L-selenocysteine zwitterion <-> H(+) + O-acetyl-L-serine zwitterion + hydrogen selenide  (intracellular)
   Genes: MetaCyc_GCY7_3563_MONOMER or MetaCyc_GCY7_3569_MONOMER or MetaCyc_GCY7_5178_MONOMER
   KEGG R03601

209. MNXR62703_i
   H(+) + NADPH + glutathioselenol(1-) <-> NADP(+) + glutathione + hydrogen selenide  (intracellular)

210. S-(2-Hydroxyacyl)glutathione hydrolase, EC 3.1.2.6
   H2O + S-(2-hydroxyacyl)glutathione <-> glutathione + 2-hydroxy carboxylate  (intracellular)
   Genes: MetaCyc_GCY7_219_MONOMER
   KEGG R04090

211. MNXR62701_i
   H(+) + NADPH + selenodiglutathione(2-) <-> H(+) + NADP(+) + glutathione + glutathioselenol(1-)  (intracellular)

212. MNXR62674_i, EC 1.8.4.9
   3 H(+) + selenous acid + AMP + glutathione disulfide(2-) <-> 2 H(+) + adenosine 5'-phosphoselenate + 2 glutathione  (intracellular)

213. MNXR63158_i, EC 2.5.1.18
   glutathione + 4-hydroxynon-2-enal <-> 4-hydroxy-2-nonenal-glutathione conjugate  (intracellular)
   Genes: MetaCyc_GCY7_994_MONOMER or MetaCyc_GCY7_3379_MONOMER or MetaCyc_GCY7_4227_MONOMER or MetaCyc_GCY7_5177_MONOMER

214. MNXR61974_i, EC 2.5.1.18
   H(+) + 2,4-dinitrophenyl-S-glutathione + Cl(-) <-> 1-chloro-2,4-dinitrobenzene + glutathione  (intracellular)
   Genes: MetaCyc_GCY7_994_MONOMER or MetaCyc_GCY7_3379_MONOMER or MetaCyc_GCY7_4227_MONOMER or MetaCyc_GCY7_5177_MONOMER

215. MNXR20437_i, EC 2.5.1.18
   glutathione + RX <-> HX + a glutathione-toxin conjugate  (intracellular)
   Genes: MetaCyc_GCY7_994_MONOMER or MetaCyc_GCY7_3379_MONOMER or MetaCyc_GCY7_4227_MONOMER or MetaCyc_GCY7_5177_MONOMER

216. MNXR23095_i
   glutathione + intracellular S0 <-> S-sulfanylglutathionate(1-)  (intracellular)

217. MNXR37333_i
   2 H(+) + 2 S-sulfanylglutathionate(1-) <-> bisorganyltrisulfane + hydrogen sulfide  (intracellular)

218. MNXR37478_i
   a DsrC protein with an intramolecular disulfide bond + hydrogen sulfide <-> [DsrC] persulfide  (intracellular)

219. MNXR21811_i, EC 1.8.99.1
   3 H2O + [DsrC] persulfide <-> HSO(3)(-) + a DsrC protein with an intramolecular disulfide bond  (intracellular)
   Genes: MetaCyc_GCY7_3950_MONOMER or MetaCyc_GCY7_3951_MONOMER

220. MNXR21792_i
   a DsrC protein with an intramolecular disulfide bond <-> a DsrC sulfur carrier protein  (intracellular)

221. MNXR21790_i, EC 1.8.99.1
   3 H2O + [DsrC] persulfide <-> HSO(3)(-) + a DsrC sulfur carrier protein  (intracellular)
   Genes: MetaCyc_GCY7_3950_MONOMER or MetaCyc_GCY7_3951_MONOMER

222. MNXR21810_i
   a DsrEFH complex + [DsrC] persulfide <-> [DsrEFH complex] persulfide + a DsrC sulfur carrier protein  (intracellular)

223. MNXR37480_i
   a DsrEFH complex + a perthiol <-> [DsrEFH complex] persulfide + holo-[acyl-carrier protein]  (intracellular)

224. MNXR62886_i, EC 6.2.1.20
   stearate + ATP + holo-[acyl-carrier protein] <-> diphosphate(3-) + AMP + a stearoyl-[acp]  (intracellular)
   Genes: MetaCyc_GCY7_4030_MONOMER

225. MNXR62451_i, EC 1.2.1.80
   H(+) + NADPH + a stearoyl-[acp] <-> octadecanal + NADP(+) + holo-[acyl-carrier protein]  (intracellular)

226. MNXR62898_i, EC 4.1.99.-
   H2O + octadecanal <-> H(+) + heptadecane + formate  (intracellular)

227. Octadecanal alkane-lyase, EC 4.1.99.5
   H2O + heptadecane + formate + 2 NADP(+) <-> H(+) + octadecanal + dioxygen + 2 NADPH  (intracellular)
   KEGG R03728

228. superoxide:superoxide oxidoreductase, EC 1.15.1.1
   2 H(+) + 2 superoxide <-> hydrogen peroxide + dioxygen  (intracellular)
   Genes: MetaCyc_GCY7_2438_MONOMER or MetaCyc_GCY7_2448_MONOMER or MetaCyc_GCY7_4824_MONOMER
   KEGG R00275

229. MNXR55407_i, EC 1.14.14.5
   H(+) + butanal + H2O + flavin mononucleotide + HSO(3)(-) <-> FMNH2 + dioxygen + butane-1-sulfonate  (intracellular)
   Genes: MetaCyc_GCY7_1093_MONOMER

230. MNXR55404_i, EC 1.14.14.5
   H(+) + H2O + glycolaldehyde + flavin mononucleotide + HSO(3)(-) <-> 2-hydroxyethane-1-sulfonate + FMNH2 + dioxygen  (intracellular)
   Genes: MetaCyc_GCY7_1093_MONOMER

231. RXN-13991
   a 7,8-dihydroxy-long-chain acyl-[acp]: + dioxygen + a reduced flavodoxin <-> 7-oxoheptanoyl-[acyl-carrier-protein]: + an n-alkanal + 2 H2O + an oxidized flavodoxin  (intracellular)

232. RXN-13834
   acyl-[acyl-carrier protein] + 2 a reduced flavodoxin + 3 dioxygen <-> a pimelyl-[acp] + an n-alkanal + 2 an oxidized flavodoxin + 3 H2O + H(+)  (intracellular)

233. RXN-13837
   7-oxoheptanoyl-[acyl-carrier-protein]: + an oxidized flavodoxin + H2O <-> a pimelyl-[acp] + a reduced flavodoxin + H(+)  (intracellular)

234. MNXR37414_i, EC 2.3.1.47
   H(+) + a pimelyl-[acp] + L-alanine zwitterion <-> 8-amino-7-oxononanoic acid zwitterion + CO(2) + holo-[acyl-carrier protein]  (intracellular)
   Genes: MetaCyc_GCY7_930_MONOMER or MetaCyc_GCY7_4216_MONOMER

235. MNXR37668_i, EC 6.2.1.20
   ATP + octanoate + holo-[acyl-carrier protein] <-> diphosphate(3-) + AMP + an octanoyl-[acp]  (intracellular)
   Genes: MetaCyc_GCY7_4030_MONOMER

236. MNXR37882_i, EC 2.3.1.41
   CO(2) + a 3-oxo-decanoyl-[acp] + holo-[acyl-carrier protein] <-> an octanoyl-[acp] + a malonyl-[acp]  (intracellular)

237. MNXR63989_i, EC 2.3.1.181
   an octanoyl-[acp] + lipoylprotein <-> a [lipoyl-carrier protein] N6-octanoyl-L-lysine + holo-[acyl-carrier protein]  (intracellular)
   Genes: MetaCyc_GCY7_717_MONOMER

238. MNXR63877_i
   ATP + octanoate + lipoylprotein <-> diphosphate(3-) + AMP + a [lipoyl-carrier protein] N6-octanoyl-L-lysine  (intracellular)

239. MNXR63990_i, EC 2.8.1.8
   2 5'-deoxyadenosine + 2 L-methionine zwitterion + a [lipoyl-carrier protein] N6-lipoyl-L-lysine <-> 2 S-adenosyl-L-methionine + a [lipoyl-carrier protein] N6-octanoyl-L-lysine + 2 hydrogen sulfide  (intracellular)
   Genes: MetaCyc_GCY7_715_MONOMER

240. MNXR1632_i, EC 2.1.1.64
   H(+) + S-adenosyl-L-homocysteine + ubiquinol-8 <-> S-adenosyl-L-methionine + 3-demethylubiquinol-8  (intracellular)
   Genes: MetaCyc_GCY7_3314_MONOMER

241. MNXR62055_i, EC 1.14.-.-
   H2O + 3-demethylubiquinol-8 + an oxidized electron acceptor <-> 5-methoxy-2-methyl-3-octaprenylhydroquinone + AH2 + dioxygen  (intracellular)
   Genes: MetaCyc_GCY7_751_MONOMER

242. MNXR36762_i, EC 2.1.1.201
   H(+) + 5-methoxy-2-methyl-3-octaprenylhydroquinone + S-adenosyl-L-homocysteine <-> S-adenosyl-L-methionine + 6-methoxy-2-octaprenylhydroquinone  (intracellular)
   Genes: MetaCyc_GCY7_4907_MONOMER

243. MNXR57577_i, EC 4.1.99.17
   3 H(+) + 5'-deoxyadenosine + formate + L-methionine zwitterion + 4-amino-2-methyl-5-phosphonatomethylpyrimidine(2-) + carbon monoxide <-> S-adenosyl-L-methionine + 5-amino-1-(5-phosphonato-D-ribosyl)imidazol-3-ium  (intracellular)
   Genes: MetaCyc_GCY7_5282_MONOMER

244. MNXR64212_i, EC 2.1.1.35
   H(+) + S-adenosyl-L-homocysteine + a tRNA containing 5-methyluridine54 <-> S-adenosyl-L-methionine + a tRNA uridine54  (intracellular)
   Genes: MetaCyc_GCY7_5253_MONOMER

245. MNXR57388_i, EC 2.1.1.173
   H(+) + N2-methylguanine2445 in 23S rRNA + S-adenosyl-L-homocysteine <-> guanine2445 in 23S rRNA + S-adenosyl-L-methionine  (intracellular)
   Genes: MetaCyc_GCY7_1106_MONOMER

246. MNXR57399_i, EC 2.1.1.189
   H(+) + 5-methyluracil747 in 23S rRNA + S-adenosyl-L-homocysteine <-> uracil747 in 23S rRNA + S-adenosyl-L-methionine  (intracellular)
   Genes: MetaCyc_GCY7_3971_MONOMER

247. MNXR19361_i, EC 2.1.1.77
   H(+) + S-adenosyl-L-homocysteine + a protein L-β-isoaspartate α-methyl ester <-> S-adenosyl-L-methionine + a [protein]-L-β-isoaspartate  (intracellular)
   Genes: MetaCyc_GCY7_3928_MONOMER

248. MNXR57386_i, EC 2.1.1.171
   H(+) + N2-methylguanine966 in 16S rRNA + S-adenosyl-L-homocysteine <-> guanine966 in 16S rRNA + S-adenosyl-L-methionine  (intracellular)
   Genes: MetaCyc_GCY7_4699_MONOMER

249. S-Adenosyl-L-methionine:unsaturated-phospholipid methyltransferase (cyclizing), EC 2.1.1.79
   H(+) + S-adenosyl-L-homocysteine + a phospholipid cyclopropane fatty acid <-> a phospholipid olefinic fatty acid + S-adenosyl-L-methionine  (intracellular)
   Genes: MetaCyc_GCY7_2454_MONOMER
   KEGG R03411

250. MNXR63937_i
   S-adenosyl-L-homocysteine + a protein containing methylthiolated aspartate <-> S-adenosyl-L-methionine + protein polypeptide chain  (intracellular)
   Genes: MetaCyc_GCY7_991_MONOMER

251. ATP:protein phosphotransferase, EC 2.7.1.13, 2.7.11.1, 2.7.11.10, 2.7.11.11, 2.7.11.12, 2.7.11.13, 2.7.11.17, 2.7.11.21, 2.7.11.22, 2.7.11.24, 2.7.11.25, 2.7.11.30, 2.7.11.8, 2.7.11.9, 2.7.12.1, 2.7.12.2
   ATP + protein polypeptide chain <-> a phosphoprotein + ADP  (intracellular)
   Genes: MetaCyc_GCY7_4883_MONOMER
   KEGG R00162

252. Phosphoprotein phosphohydrolase, EC 3.1.3.16
   H2O + a phosphoprotein <-> protein polypeptide chain + phosphate  (intracellular)
   Genes: MetaCyc_GCY7_2067_MONOMER or MetaCyc_GCY7_3915_MONOMER
   KEGG R00164

253. MNXR61742_i, EC 3.4.11.15, 3.4.11.20, 3.4.11.21, 3.4.11.3, 3.4.11.6, 3.4.18.1, 3.4.21.-, 3.4.21.1, 3.4.21.10, 3.4.21.100, 3.4.21.102, 3.4.21.103, 3.4.21.106, 3.4.21.107, 3.4.21.108, 3.4.21.109, 3.4.21.112, 3.4.21.117, 3.4.21.118, 3.4.21.12, 3.4.21.19, 3.4.21.2, 3.4.21.20, 3.4.21.25, 3.4.21.26, 3.4.21.3, 3.4.21.34, 3.4.21.35, 3.4.21.36, 3.4.21.37, 3.4.21.39, 3.4.21.4, 3.4.21.48, 3.4.21.49, 3.4.21.50, 3.4.21.53, 3.4.21.57, 3.4.21.59, 3.4.21.61, 3.4.21.62, 3.4.21.63, 3.4.21.64, 3.4.21.65, 3.4.21.66, 3.4.21.67, 3.4.21.70, 3.4.21.71, 3.4.21.76, 3.4.21.78, 3.4.21.79, 3.4.21.80, 3.4.21.81, 3.4.21.82, 3.4.21.90, 3.4.21.91, 3.4.21.92, 3.4.21.93, 3.4.21.94, 3.4.21.96, 3.4.21.97, 3.4.21.99, 3.4.22.1, 3.4.22.10, 3.4.22.15, 3.4.22.16, 3.4.22.2, 3.4.22.25, 3.4.22.27, 3.4.22.3, 3.4.22.30, 3.4.22.31, 3.4.22.32, 3.4.22.33, 3.4.22.34, 3.4.22.35, 3.4.22.37, 3.4.22.38, 3.4.22.39, 3.4.22.41, 3.4.22.42, 3.4.22.43, 3.4.22.44, 3.4.22.46, 3.4.22.47, 3.4.22.48, 3.4.22.50, 3.4.22.51, 3.4.22.52, 3.4.22.6, 3.4.22.67, 3.4.22.7, 3.4.22.8, 3.4.23.1, 3.4.23.12, 3.4.23.16, 3.4.23.18, 3.4.23.19, 3.4.23.2, 3.4.23.20, 3.4.23.21, 3.4.23.22, 3.4.23.23, 3.4.23.24, 3.4.23.25, 3.4.23.26, 3.4.23.28, 3.4.23.29, 3.4.23.3, 3.4.23.30, 3.4.23.31, 3.4.23.32, 3.4.23.34, 3.4.23.40, 3.4.23.41, 3.4.23.42, 3.4.23.44, 3.4.23.47, 3.4.23.49, 3.4.23.5, 3.4.24.1, 3.4.24.11, 3.4.24.12, 3.4.24.15, 3.4.24.17, 3.4.24.18, 3.4.24.20, 3.4.24.21, 3.4.24.22, 3.4.24.23, 3.4.24.24, 3.4.24.25, 3.4.24.26, 3.4.24.27, 3.4.24.28, 3.4.24.29, 3.4.24.30, 3.4.24.31, 3.4.24.33, 3.4.24.34, 3.4.24.35, 3.4.24.36, 3.4.24.37, 3.4.24.38, 3.4.24.39, 3.4.24.40, 3.4.24.41, 3.4.24.42, 3.4.24.43, 3.4.24.44, 3.4.24.45, 3.4.24.46, 3.4.24.47, 3.4.24.48, 3.4.24.49, 3.4.24.50, 3.4.24.51, 3.4.24.52, 3.4.24.53, 3.4.24.54, 3.4.24.6, 3.4.24.60, 3.4.24.61, 3.4.24.62, 3.4.24.63, 3.4.24.65, 3.4.24.66, 3.4.24.67, 3.4.24.69, 3.4.24.72, 3.4.24.73, 3.4.24.74, 3.4.24.78, 3.4.24.81, 3.4.24.83, 3.4.24.85, 3.4.25.1, 5.3.4.1
   protein polypeptide chain <-> a peptide  (intracellular)
   Genes: MetaCyc_GCY7_4882_MONOMER or MetaCyc_GCY7_536_MONOMER or MetaCyc_GCY7_644_MONOMER or MetaCyc_GCY7_1115_MONOMER or MetaCyc_GCY7_1889_MONOMER or MetaCyc_GCY7_2608_MONOMER or MetaCyc_GCY7_2754_MONOMER or MetaCyc_GCY7_4014_MONOMER or MetaCyc_GCY7_4399_MONOMER or MetaCyc_GCY7_4482_MONOMER or MetaCyc_GCY7_4658_MONOMER or MetaCyc_GCY7_609_MONOMER or MetaCyc_GCY7_892_MONOMER or MetaCyc_GCY7_1169_MONOMER or MetaCyc_GCY7_1249_MONOMER or MetaCyc_GCY7_1536_MONOMER or MetaCyc_GCY7_1656_MONOMER or MetaCyc_GCY7_2005_MONOMER or MetaCyc_GCY7_2307_MONOMER or MetaCyc_GCY7_2708_MONOMER or MetaCyc_GCY7_3270_MONOMER or MetaCyc_GCY7_3446_MONOMER or MetaCyc_GCY7_3797_MONOMER or MetaCyc_GCY7_541_MONOMER or MetaCyc_GCY7_484_MONOMER